Model Exported from COBRA Toolbox (emilpaulitz/PCM): MetaCyc:starch biosynthesis
Organism: an organism or community that the file does not name
4 reactions and 7 genes.

- alpha-D-Glucose 6-phosphate <-> D-Fructose 6-phosphate in the chloroplast. alpha-D-Glucose 6-phosphate ketol-isomerase (EC 5.3.1.9), encoded by ATAre_6_4G31580.
- beta-D-glucose 6-phosphate <-> Glucose 1-phosphate in the chloroplast. Phosphoglucomutase (EC 5.4.2.2), encoded by ATAre_6_5G50090.
- 2 H+, proton + Glucose 1-phosphate <-> D-Glucose 6-phosphate in the chloroplast. alpha-D-glucose 1,6-phosphomutase (EC 5.4.2.2), encoded by ATAre_6_5G50090.
- Adenosine 5-triphosphate + H+, proton + Glucose 1-phosphate -> Diphosphate, Pyrophosphate + ADP-Glucose in the chloroplast. G1P adenylyltransferase (EC 2.7.7.27), encoded by (At1g27680 and ATAre_6_1G14450) or (At1g27680 and ATAre_6_5G46800) or (ATAre_6_1G14450 and ATAre_6_2G21350) or (ATAre_6_1G14450 and ATAre_6_5G26780) or (ATAre_6_2G21350 and ATAre_6_5G46800) or (ATAre_6_5G26780 and ATAre_6_5G46800).